# Secondary bile acid biosynthesis - Mycobacterium intracellulare subsp. chimaera
KEGG pathway mchi00121
Organism: Mycobacterium intracellulare subsp. chimaera (Prokaryotes > Bacteria > Actinomycetota > Mycobacterium)
Derived from the reference map by orthology, which does not show that the pathway is active here.
Class: Metabolism > Lipid metabolism

Genes:
* AN480_05765: short-chain dehydrogenase [K00076; EC 1.1.1.159]
* AN480_20525: oxidoreductase [K00076; EC 1.1.1.159]
* AN480_12375: oxidoreductase [K00076; EC 1.1.1.159]
* AN480_25245: AMP-dependent synthetase [K15868; EC 6.2.1.7]
* AN480_23315: feruloyl-CoA synthetase [K15868; EC 6.2.1.7]
* AN480_08330: feruloyl-CoA synthetase [K15868; EC 6.2.1.7]
